# One carbon pool by folate - Mesomycoplasma hyopneumoniae J
KEGG pathway mhj00670
Organism: Mesomycoplasma hyopneumoniae J (Prokaryotes > Bacteria > Mycoplasmatota > Mesomycoplasma)
The steps and any description are KEGG's general ones. This genome's genes are matched to them by orthology.
Class: Metabolism > Metabolism of cofactors and vitamins

Reactions:
  Tetrahydrofolate <=> 5,10-Methylenetetrahydrofolate. 5,10-Methylenetetrahydrofolate + Glycine + H2O <=> Tetrahydrofolate + L-Serine (R00945, EC 2.1.2.1). Catalysed by glycine hydroxymethyltransferase: glyA (MHJ_0218).
  L-Methionine => S-Adenosyl-L-methionine. Orthophosphate + Diphosphate + S-Adenosyl-L-methionine <=> ATP + L-Methionine + H2O (R00177, EC 2.5.1.6). Catalysed by S-adenosylmethionine synthetase: metK (MHJ_0448).

Other genes on the map:
  pdhD (MHJ_0504): dihydrolipoyl dehydrogenase [K00382; EC 1.8.1.4]
  pdhD-1 (MHJ_0572): dihydrolipoyl dehydrogenase [K00382; EC 1.8.1.4]
